Ubiquinone and other terpenoid-quinone biosynthesis in Streptococcus pneumoniae GA43265
Subsystem of AGORA2 Streptococcus pneumoniae GA43265, a genome-scale metabolic model of Streptococcus pneumoniae GA43265, version 2.01. It holds 21 reactions and 1 gene.

- 2-Octaprenyl-3-methyl-6-methoxy-1,4-benzoquinone + Nicotinamide adenine dinucleotide phosphate - reduced + O2 → Water + Nicotinamide adenine dinucleotide phosphate + 2-Octaprenyl-3-methyl-5-hydroxy-6-methoxy-1,4-benzoquinone in the cytosol. oxidoreductase (EC 1.14.13.-), no gene assigned.
- S-Adenosyl-L-methionine + 2-Octaprenyl-3-methyl-5-hydroxy-6-methoxy-1,4-benzoquinone ⇌ S-Adenosyl-L-homocysteine + Ubiquinone-8 in the cytosol. 3-demethylubiquinone-9 3-o-methyltransferase (EC 2.1.1.64), no gene assigned.
- S-Adenosyl-L-homocysteine + proton + Menaquinone 7 → 2-Demethylmenaquinone 7 + S-Adenosyl-L-methionine in the cytosol. S-adenosylmethione:2-demthylmenaquinone methyltransferase (menaquinone 7), reversed (EC 2.1.1.163), no gene assigned.
- 2-Demethylmenaquinone 7 + Carbon dioxide + Nicotinamide adenine dinucleotide - reduced + Diphosphate → 1,4-Dihydroxy-2-naphthoate + all-trans-Heptaprenyl diphosphate + Nicotinamide adenine dinucleotide in the cytosol. 1,4-dihydroxy-2-naphthoate polyprenyltransferase (EC 2.5.1.74), no gene assigned.
- 1,4-Dihydroxy-2-naphthoate + proton + all-trans-Octaprenyl diphosphate → 2-Demethylmenaquinol 8 + Carbon dioxide + Diphosphate in the cytosol. 1,4-dihydroxy-2-naphthoate octaprenyltransferase (EC 2.5.1.74), no gene assigned.
- 2-Demethylmenaquinone 8 + S-Adenosyl-L-methionine ⇌ S-Adenosyl-L-homocysteine + proton + Menaquinone 8 in the cytosol. S-adenosylmethione:2-demthylmenaquinone methyltransferase (menaquinone 8), encoded by 760818.3.1526.peg.
- 2-Octaprenyl-3-methyl-5-hydroxy-6-methoxy-1,4-benzoquinol + S-Adenosyl-L-methionine → S-Adenosyl-L-homocysteine + proton + Ubiquinol-8 in the cytosol. 3-Dimethylubiquinonol 3-methyltransferase (EC 2.1.1.64), no gene assigned.
- 2-Octaprenyl-6-hydroxyphenol + S-Adenosyl-L-methionine → 2-Octaprenyl-6-methoxyphenol + S-Adenosyl-L-homocysteine + proton in the cytosol. 2-octaprenyl-6-hydroxyphenol methylase (EC 2.1.1.222, 2.1.1.64), no gene assigned.
- 2-Octaprenyl-6-methoxyphenol + O2 → 2-Octaprenyl-6-methoxy-1,4-benzoquinone + Water in the cytosol. 2-octaprenyl-6-methoxyphenol hydroxylase (EC 1.14.13.-), no gene assigned.
- 2-Octaprenyl-6-methoxyphenol + 2 ATP + 3 Water + Nicotinamide adenine dinucleotide → 2-Octaprenyl-6-methoxy-1,4-benzoquinol + 2 ADP + 3 proton + Nicotinamide adenine dinucleotide - reduced + 2 hydrogenphosphate in the cytosol. 2-octaprenyl-6-methoxyphenol hydroxylase (anaerobic) (EC 1.14.13.-), no gene assigned.
- 2-Octaprenyl-6-methoxy-1,4-benzoquinol + S-Adenosyl-L-methionine → 2-Octaprenyl-3-methyl-6-methoxy- 1,4-benzoquinol + S-Adenosyl-L-homocysteine + proton in the cytosol. 2-Octaprenyl-6-methoxy-benzoquinol methylase (EC 2.1.1.201), no gene assigned.
- 2-Octaprenyl-3-methyl-6-methoxy- 1,4-benzoquinol + 2 ATP + 3 Water + Nicotinamide adenine dinucleotide → 2-Octaprenyl-3-methyl-5-hydroxy-6-methoxy-1,4-benzoquinol + 2 ADP + 3 proton + Nicotinamide adenine dinucleotide - reduced + 2 hydrogenphosphate in the cytosol. 2-Octaprenyl-3-methyl-6-methoxy-1,4-benzoquinol hydroxylase (anaerobic) (EC 1.14.13.-), no gene assigned.
- chorismate → 4-hydroxybenzoate + Pyruvate in the cytosol. Chorismate pyruvate lyase (EC 4.1.3.40), no gene assigned.
- 4-hydroxybenzoate + all-trans-Octaprenyl diphosphate → 3-Octaprenyl-4-hydroxybenzoate + Diphosphate in the cytosol. Hydroxybenzoate octaprenyltransferase (EC 2.5.1.39), no gene assigned.
- 3-Octaprenyl-4-hydroxybenzoate + proton → 2-Octaprenylphenol + Carbon dioxide in the cytosol. Octaprenyl-hydroxybenzoate decarboxylase (EC 4.1.1.-), no gene assigned.
- 2-Octaprenylphenol + 2 ATP + 3 Water + Nicotinamide adenine dinucleotide → 2-Octaprenyl-6-hydroxyphenol + 2 ADP + 3 proton + Nicotinamide adenine dinucleotide - reduced + 2 hydrogenphosphate in the cytosol. 2-Octaprenylphenol hydroxylase (anaerobic), no gene assigned.
- 2-Oxoglutarate + proton + Isochorismate ⇌ 2-Succinyl-6-hydroxy-2,4-cyclohexadiene-1-carboxylate + Carbon dioxide + Pyruvate in the cytosol. 2 succinyl 6 hydroxy 2 4 cyclohexadiene 1 carboxylate synthase (EC 4.2.99.20, 2.2.1.9), no gene assigned.
- 2-Succinyl-6-hydroxy-2,4-cyclohexadiene-1-carboxylate → Water + o-Succinylbenzoate in the cytosol. O-succinylbenzoate-CoA synthase (EC 4.2.1.-), no gene assigned.
- ATP + Coenzyme A + o-Succinylbenzoate → AMP + Diphosphate + O-Succinylbenzoyl-CoA in the cytosol. o-succinylbenzoate-CoA ligase (EC 6.2.1.26), no gene assigned.
- O-Succinylbenzoyl-CoA → Coenzyme A + 1,4-Dihydroxy-2-naphthoate in the cytosol. naphthoate synthase (EC 4.1.3.36), no gene assigned.
- chorismate ⇌ Isochorismate in the cytosol. isochorismate synthase (EC 5.4.99.6), no gene assigned.